One subsystem of AGORA2 Enterococcus faecium 9931110 4, a genome-scale metabolic model of Enterococcus faecium 9931110 4, version 2.01: 11 reactions and 12 genes.

1. Meso-diaminopimelate D-dehydrogenase, EC 1.4.1.16
   meso-2,6-Diaminoheptanedioate + Water + Nicotinamide adenine dinucleotide phosphate <-> proton + L-2-Amino-6-oxopimelate + Nicotinamide adenine dinucleotide phosphate - reduced + Ammonium  (cytosol)
   Genes: 1157441.3.451.peg
   MetaNetX MNXR93769

2. dihydrofolate synthase, EC 6.3.2.12
   ATP + Dihydropteroate + L-glutamate -> ADP + 7,8-Dihydrofolate + proton + hydrogenphosphate  (cytosol)
   Genes: 1157441.3.1881_11_19.peg
   MetaNetX MNXR32670

3. dihydrofolate reductase, EC 1.5.1.3
   7,8-Dihydrofolate + Nicotinamide adenine dinucleotide phosphate <-> Folate + Nicotinamide adenine dinucleotide phosphate - reduced  (cytosol)
   Genes: SI1_RS10920 or SI1_RS07560 or SI1_RS08110
   MetaNetX MNXR2269

4. Dihydrofolate Reductase, EC 1.5.1.3
   7,8-Dihydrofolate + proton + Nicotinamide adenine dinucleotide phosphate - reduced <-> Nicotinamide adenine dinucleotide phosphate + 5,6,7,8-Tetrahydrofolate  (cytosol)
   Genes: 1157441.3.1018_12.peg or 1157441.3.1625_12.peg or 1157441.3.903_12.peg
   Rhea 15012; KEGG R00939; MetaNetX MNXR97401

5. TetrahydrofolateL-glutamate gamma-ligase (ADP-forming), EC 6.3.2.17
   ATP + L-glutamate + 5,6,7,8-Tetrahydrofolate -> ADP + proton + hydrogenphosphate + Tetrahydrofolyl-[Glu](2)  (cytosol)
   Genes: 1157441.3.1881_11_19.peg
   MetaNetX MNXR82872

6. Formate-Tetrahydrofolate Ligase, EC 6.3.2.17
   ATP + Formate + 5,6,7,8-Tetrahydrofolate -> 10-Formyltetrahydrofolate + ADP + hydrogenphosphate  (cytosol)
   Genes: SI1_RS09850
   MetaNetX MNXR2319

7. Folylpolyglutamate Synthetase (10Fthf), EC 6.3.2.17
   10-Formyltetrahydrofolate + ATP + 4 L-glutamate -> 10-formyltetrahydrofolate-[Glu](5) + ADP + 3 Water + proton + hydrogenphosphate  (cytosol)
   Genes: SI1_RS12265 and SI1_RS12265
   MetaNetX MNXR81305

8. Methenyltetrahydrofolate Cyclohydrolase, EC 3.5.4.9
   Water + 5,10-Methenyltetrahydrofolate <-> 10-Formyltetrahydrofolate + proton  (cytosol)
   Genes: SI1_RS09850 or (SI1_RS12680 and SI1_RS12680)
   Rhea 23703; KEGG R01655; MetaNetX MNXR101748

9. 5-Formethyltetrahydrofolate Cyclo-Ligase, EC 6.3.3.2
   5-formyltetrahydrofolate(2-) + ATP -> ADP + 5,10-Methenyltetrahydrofolate + hydrogenphosphate  (cytosol)
   Genes: SI1_RS08135
   Rhea 10491; KEGG R02301; MetaNetX MNXR99668

10. Methylenetetrahydrofolate Dehydrogenase (NADP), EC 1.5.1.5
   5,10-Methylenetetrahydrofolate + Nicotinamide adenine dinucleotide phosphate <-> 5,10-Methenyltetrahydrofolate + Nicotinamide adenine dinucleotide phosphate - reduced  (cytosol)
   Genes: SI1_RS12680 and SI1_RS12680
   Rhea 22815; KEGG R01220; MetaNetX MNXR101749

11. methylenetetrahydrofolate reductase NADPH2, EC 1.5.1.20
   5-Methyltetrahydrofolate + Nicotinamide adenine dinucleotide phosphate <-> 2 proton + 5,10-Methylenetetrahydrofolate + Nicotinamide adenine dinucleotide phosphate - reduced  (cytosol)
   MetaNetX MNXR3645

Subsystem: Folate metabolism